Gut microbiome atlas model msp_0903: Methane metabolism
Organism: Oscillibacter sp. 57 20 (metagenomic species pangenome msp_0903)
5 reactions.
The model file names no subsystems; reactions are grouped by the subsystem or pathway that their identifiers have in BiGG, VMH, KEGG or MetaCyc, so a group may be only a fragment of its pathway.

- D-arabino-6-Phospho-hex-3-ulose <-> D-fructose-6-phosphate in the cytosol. rxn03644 (EC 5.-.-.-), no gene assigned.
- ATP + D-fructose-6-phosphate -> ADP + D-fructose-1,6-bisphosphate in the cytosol. ATP:D-fructose-6-phosphate 1-phosphotransferase (EC 2.7.1.11), no gene assigned.
- D-fructose-1,6-bisphosphate <-> Glycerone-phosphate + Glyceraldehyde3-phosphate in the cytosol. D-Fructose-1,6-bisphosphate D-glyceraldehyde-3-phosphate-lyase (EC 4.1.2.13), no gene assigned.
- Coenzyme F420 + H2 -> Reduced coenzyme F420 in the cytosol. Hydrogen:(acceptor) oxidoreductase (EC 1.12.98.1), no gene assigned.
- H2O + Formylmethanofuran <-> Formate + Methanofuran in the cytosol. rxn07849 (EC 1.2.99.5), no gene assigned.